C_beijerinckii_791 (DriesClose/Validation-PaRMMoSaHN): D-galactarate degradation II
Organism: an organism or community that the file does not name
3 reactions and 6 genes.

- D-Mucic acid -> H2O + 5-Dehydro-4-deoxy-D-glucarate in the cytosol. galactarate hydro-lyase (5-dehydro-4-deoxy-D-glucarate-forming) (EC 4.2.1.42), encoded by HFBJIN_09500.
- H+ + 5-Dehydro-4-deoxy-D-glucarate -> H2O + CO2 + 2,5-Dioxopentanoate in the cytosol. 5-Dehydro-4-deoxy-D-glucarate hydro-lyase (decarboxylating) (EC 4.2.1.41), no gene assigned.
- H2O + NADP + 2,5-Dioxopentanoate <-> 2 H+ + 2-Oxoglutarate + NADPH in the cytosol. 2,5-dioxopentanoate:NADP+ 5-oxidoreductase (EC 1.2.1.26), encoded by HFBJIN_04055 or HFBJIN_10130 or HFBJIN_11770 or HFBJIN_13430 or HFBJIN_25270.